One subsystem of Male whole body metabolic reconstruction, Harvey. (Digital-Metabolic-Twin-Centre/gpuGEM), a genome-scale metabolic model of Homo sapiens: 47122 reactions and 439 genes (part 123 of 230).
The model file names no subsystems; reactions are grouped by the subsystem or pathway that their identifiers have in BiGG, VMH, KEGG or MetaCyc, so a group may be only a fragment of its pathway.

reaction | equation | compartment | EC | gene rule | PMID
Thyroidgland_ATPasel | Thyroidgland_h2o [cytosol] + Thyroidgland_atp [cytosol] → Thyroidgland_adp [cytosol] + Thyroidgland_pi [cytosol] + Thyroidgland_h [compartment l] | several | - | ((ATP6V0A4 and ATP6V0B and ATP6V0C and ATP6V0E1 and ATP6V0D2) or (ATP6V0A4 and ATP6V0B and ATP6V0C and ATP6V0E1 and ATP6V0D1) or (ATP6V0B and ATP6V0C and ATP6V0E1 and ATP6V0A1 and ATP6V0D2) or (ATP6V0B and ATP6V0C and ATP6V0E1 and ATP6V0A1 and ATP6V0D1) or (ATP6V0B and ATP6V0C and ATP6V0E1 and ATP6V0A4 and ATP6V0D2) or (ATP6V0B and ATP6V0C and ATP6V0E1 and TCIRG1 and ATP6V0D1) or (ATP6V0B and ATP6V0C and ATP6V0E1 and ATP6V0D2 and ATP6V0A4) or (ATP6V0B and ATP6V0C and ATP6V0E1 and ATP6V0D1 and ATP6V0A2) or (ATP6V0B and ATP6V0C and ATP6V0E1 and TCIRG1 and ATP6V0D2) or (ATP6V0B and ATP6V0C and ATP6V0E1 and ATP6V0A4 and ATP6V0D1) or (ATP6V0B and ATP6V0C and ATP6V0E1 and ATP6V0D2 and ATP6V0A2) or (ATP6V0B and ATP6V0C and ATP6V0E1 and ATP6V0D1 and ATP6V0A4) or (ATP6V0B and ATP6V0C and ATP6V0E1 and TCIRG1 and ATP6V0D2) or (ATP6V0B and ATP6V0C and ATP6V0E1 and TCIRG1 and ATP6V0D1)) and ((ATP6V1D and ATP6V1F and ATP6V1E1 and ATP6V1C2 and ATP6V1A and ATP6V1H and ATP6V1G1 and ATP6V1B2) or (ATP6V1D and ATP6V1F and ATP6V1G3 and ATP6V1C2 and ATP6V1B1 and ATP6V1E2 and ATP6V1H and ATP6V1A) or (ATP6V1D and ATP6V1H and ATP6V1F and ATP6V1G2 and ATP6V1E2 and ATP6V1A and ATP6V1B2 and ATP6V1C1) or (ATP6V1D and ATP6V1F and ATP6V1C2 and ATP6V1G2 and ATP6V1A and ATP6V1E2 and ATP6V1H and ATP6V1B2) or (ATP6V1D and ATP6V1F and ATP6V1G2 and ATP6V1H and ATP6V1E1 and ATP6V1C1 and ATP6V1A and ATP6V1B2) or (ATP6V1D and ATP6V1H and ATP6V1F and ATP6V1G2 and ATP6V1E1 and ATP6V1A and ATP6V1C1 and ATP6V1B2) or (ATP6V1D and ATP6V1H and ATP6V1F and ATP6V1G3 and ATP6V1E1 and ATP6V1B1 and ATP6V1A and ATP6V1C1) or (ATP6V1D and ATP6V1F and ATP6V1C2 and ATP6V1E2 and ATP6V1G3 and ATP6V1H and ATP6V1A and ATP6V1B2) or (ATP6V1D and ATP6V1F and ATP6V1G3 and ATP6V1E1 and ATP6V1B1 and ATP6V1A and ATP6V1H and ATP6V1C1) or (ATP6V1D and ATP6V1F and ATP6V1H and ATP6V1E1 and ATP6V1C2 and ATP6V1G2 and ATP6V1B1 and ATP6V1A) or (ATP6V1D and ATP6V1F and ATP6V1G2 and ATP6V1C1 and ATP6V1A and ATP6V1E2 and ATP6V1H and ATP6V1B2) or (ATP6V1D and ATP6V1H and ATP6V1F and ATP6V1A and ATP6V1E2 and ATP6V1G1 and ATP6V1C1 and ATP6V1B2) or (ATP6V1D and ATP6V1H and ATP6V1F and ATP6V1G2 and ATP6V1C2 and ATP6V1B1 and ATP6V1E2 and ATP6V1A) or (ATP6V1D and ATP6V1F and ATP6V1G2 and ATP6V1B1 and ATP6V1E1 and ATP6V1C1 and ATP6V1A and ATP6V1H) or (ATP6V1D and ATP6V1F and ATP6V1E2 and ATP6V1G3 and ATP6V1H and ATP6V1A and ATP6V1B2 and ATP6V1C1) or (ATP6V1D and ATP6V1H and ATP6V1F and ATP6V1G2 and ATP6V1E2 and ATP6V1C1 and ATP6V1A and ATP6V1B2) or (ATP6V1D and ATP6V1F and ATP6V1H and ATP6V1E1 and ATP6V1B1 and ATP6V1A and ATP6V1G3 and ATP6V1C1) or (ATP6V1D and ATP6V1H and ATP6V1F and ATP6V1G2 and ATP6V1E1 and ATP6V1C1 and ATP6V1B1 and ATP6V1A) or (ATP6V1D and ATP6V1F and ATP6V1E1 and ATP6V1A and ATP6V1H and ATP6V1G3 and ATP6V1C1 and ATP6V1B2) or (ATP6V1D and ATP6V1H and ATP6V1F and ATP6V1G2 and ATP6V1B1 and ATP6V1E2 and ATP6V1C1 and ATP6V1A) or (ATP6V1D and ATP6V1F and ATP6V1G2 and ATP6V1E2 and ATP6V1H and ATP6V1A and ATP6V1B2 and ATP6V1C1) or (ATP6V1D and ATP6V1H and ATP6V1F and ATP6V1B1 and ATP6V1A and ATP6V1E2 and ATP6V1G1 and ATP6V1C1) or (ATP6V1D and ATP6V1H and ATP6V1F and ATP6V1G2 and ATP6V1B1 and ATP6V1E2 and ATP6V1C1 and ATP6V1A) or (ATP6V1D and ATP6V1F and ATP6V1G3 and ATP6V1C2 and ATP6V1B1 and ATP6V1A and ATP6V1E2 and ATP6V1H) or (ATP6V1D and ATP6V1F and ATP6V1C2 and ATP6V1B1 and ATP6V1E2 and ATP6V1G3 and ATP6V1H and ATP6V1A) or (ATP6V1D and ATP6V1F and ATP6V1G2 and ATP6V1B1 and ATP6V1H and ATP6V1E1 and ATP6V1A and ATP6V1C1) or (ATP6V1D and ATP6V1H and ATP6V1F and ATP6V1G3 and ATP6V1E1 and ATP6V1C1 and ATP6V1A and ATP6V1B2) or (ATP6V1D and ATP6V1H and ATP6V1F and ATP6V1G3 and ATP6V1E2 and ATP6V1A and ATP6V1B2 and ATP6V1C1) or (ATP6V1D and ATP6V1F and ATP6V1G3 and ATP6V1E1 and ATP6V1A and ATP6V1H and ATP6V1C1 and ATP6V1B2) or (ATP6V1D and ATP6V1H and ATP6V1F and ATP6V1B1 and ATP6V1E2 and ATP6V1G3 and ATP6V1C1 and ATP6V1A) or (ATP6V1D and ATP6V1F and ATP6V1E2 and ATP6V1G3 and ATP6V1H and ATP6V1C1 and ATP6V1A and ATP6V1B2) or (ATP6V1D and ATP6V1F and ATP6V1C2 and ATP6V1G2 and ATP6V1B1 and ATP6V1E2 and ATP6V1H and ATP6V1A) or (ATP6V1D and ATP6V1H and ATP6V1F and ATP6V1G3 and ATP6V1E1 and ATP6V1C2 and ATP6V1A and ATP6V1B2) or (ATP6V1D and ATP6V1H and ATP6V1F and ATP6V1C2 and ATP6V1A and ATP6V1E2 and ATP6V1G1 and ATP6V1B2) or (ATP6V1D and ATP6V1F and ATP6V1C1 and ATP6V1G2 and ATP6V1A and ATP6V1E2 and ATP6V1H and ATP6V1B2) or (ATP6V1D and ATP6V1F and ATP6V1G3 and ATP6V1B1 and ATP6V1E2 and ATP6V1H and ATP6V1C1 and ATP6V1A) or (ATP6V1D and ATP6V1H and ATP6V1F and ATP6V1E1 and ATP6V1G2 and ATP6V1B1 and ATP6V1A and ATP6V1C1) or (ATP6V1D and ATP6V1F and ATP6V1H and ATP6V1G3 and ATP6V1E1 and ATP6V1C2 and ATP6V1A and ATP6V1B2) or (ATP6V1D and ATP6V1H and ATP6V1F and ATP6V1E1 and ATP6V1C1 and ATP6V1A and ATP6V1G3 and ATP6V1B2) or (ATP6V1D and ATP6V1H and ATP6V1F and ATP6V1G2 and ATP6V1E2 and ATP6V1C1 and ATP6V1A and ATP6V1B2) or (ATP6V1D and ATP6V1F and ATP6V1G2 and ATP6V1H and ATP6V1E1 and ATP6V1A and ATP6V1B2 and ATP6V1C1) or (ATP6V1D and ATP6V1F and ATP6V1G2 and ATP6V1E1 and ATP6V1C1 and ATP6V1A and ATP6V1H and ATP6V1B2) or (ATP6V1D and ATP6V1F and ATP6V1G2 and ATP6V1E2 and ATP6V1H and ATP6V1A and ATP6V1B2 and ATP6V1C1) or (ATP6V1D and ATP6V1F and ATP6V1G3 and ATP6V1E1 and ATP6V1C1 and ATP6V1A and ATP6V1H and ATP6V1B2) or (ATP6V1D and ATP6V1F and ATP6V1G3 and ATP6V1E2 and ATP6V1H and ATP6V1C1 and ATP6V1A and ATP6V1B2) or (ATP6V1D and ATP6V1F and ATP6V1E1 and ATP6V1C1 and ATP6V1A and ATP6V1H and ATP6V1G1 and ATP6V1B2) or (ATP6V1D and ATP6V1F and ATP6V1G2 and ATP6V1B1 and ATP6V1H and ATP6V1E1 and ATP6V1C1 and ATP6V1A) or (ATP6V1D and ATP6V1F and ATP6V1E1 and ATP6V1C2 and ATP6V1A and ATP6V1H and ATP6V1G3 and ATP6V1B2) or (ATP6V1D and ATP6V1H and ATP6V1F and ATP6V1E1 and ATP6V1C2 and ATP6V1A and ATP6V1G1 and ATP6V1B2) or (ATP6V1D and ATP6V1F and ATP6V1G3 and ATP6V1B1 and ATP6V1E2 and ATP6V1H and ATP6V1A and ATP6V1C1) or (ATP6V1D and ATP6V1F and ATP6V1H and ATP6V1G3 and ATP6V1E1 and ATP6V1B1 and ATP6V1A and ATP6V1C1) or (ATP6V1D and ATP6V1F and ATP6V1H and ATP6V1E1 and ATP6V1A and ATP6V1G3 and ATP6V1C1 and ATP6V1B2) or (ATP6V1D and ATP6V1F and ATP6V1A and ATP6V1E2 and ATP6V1H and ATP6V1G1 and ATP6V1C1 and ATP6V1B2) or (ATP6V1D and ATP6V1F and ATP6V1G2 and ATP6V1B1 and ATP6V1E2 and ATP6V1H and ATP6V1C1 and ATP6V1A) or (ATP6V1D and ATP6V1F and ATP6V1H and ATP6V1G3 and ATP6V1E1 and ATP6V1C1 and ATP6V1B1 and ATP6V1A) or (ATP6V1D and ATP6V1H and ATP6V1F and ATP6V1E1 and ATP6V1C2 and ATP6V1G2 and ATP6V1A and ATP6V1B2) or (ATP6V1D and ATP6V1F and ATP6V1G2 and ATP6V1B1 and ATP6V1H and ATP6V1E1 and ATP6V1A and ATP6V1C1) or (ATP6V1D and ATP6V1F and ATP6V1C2 and ATP6V1A and ATP6V1E2 and ATP6V1H and ATP6V1G1 and ATP6V1B2) or (ATP6V1D and ATP6V1H and ATP6V1F and ATP6V1E1 and ATP6V1C1 and ATP6V1A and ATP6V1G1 and ATP6V1B2) or (ATP6V1D and ATP6V1H and ATP6V1F and ATP6V1B1 and ATP6V1G3 and ATP6V1E1 and ATP6V1C1 and ATP6V1A) or (ATP6V1D and ATP6V1H and ATP6V1F and ATP6V1C1 and ATP6V1B1 and ATP6V1A and ATP6V1E2 and ATP6V1G1) or (ATP6V1D and ATP6V1F and ATP6V1E1 and ATP6V1C2 and ATP6V1B1 and ATP6V1A and ATP6V1H and ATP6V1G3) or (ATP6V1D and ATP6V1H and ATP6V1F and ATP6V1G2 and ATP6V1B1 and ATP6V1E2 and ATP6V1A and ATP6V1C1) or (ATP6V1D and ATP6V1H and ATP6V1F and ATP6V1C2 and ATP6V1B1 and ATP6V1A and ATP6V1E2 and ATP6V1G1) or (ATP6V1D and ATP6V1F and ATP6V1H and ATP6V1E1 and ATP6V1C2 and ATP6V1A and ATP6V1G3 and ATP6V1B2) or (ATP6V1D and ATP6V1F and ATP6V1C2 and ATP6V1A and ATP6V1E2 and ATP6V1H and ATP6V1G3 and ATP6V1B2) or (ATP6V1D and ATP6V1F and ATP6V1G2 and ATP6V1H and ATP6V1E1 and ATP6V1A and ATP6V1B2 and ATP6V1C1) or (ATP6V1D and ATP6V1F and ATP6V1G2 and ATP6V1H and ATP6V1E1 and ATP6V1C2 and ATP6V1A and ATP6V1B2) or (ATP6V1D and ATP6V1F and ATP6V1G3 and ATP6V1C2 and ATP6V1A and ATP6V1E2 and ATP6V1H and ATP6V1B2) or (ATP6V1D and ATP6V1F and ATP6V1E1 and ATP6V1C1 and ATP6V1A and ATP6V1H and ATP6V1G3 and ATP6V1B2) or (ATP6V1D and ATP6V1H and ATP6V1F and ATP6V1G3 and ATP6V1B1 and ATP6V1E2 and ATP6V1C1 and ATP6V1A) or (ATP6V1D and ATP6V1F and ATP6V1H and ATP6V1C2 and ATP6V1B1 and ATP6V1A and ATP6V1E2 and ATP6V1G1) or (ATP6V1D and ATP6V1H and ATP6V1F and ATP6V1E2 and ATP6V1G3 and ATP6V1A and ATP6V1B2 and ATP6V1C1) or (ATP6V1D and ATP6V1H and ATP6V1F and ATP6V1C2 and ATP6V1E2 and ATP6V1G3 and ATP6V1A and ATP6V1B2) or (ATP6V1D and ATP6V1F and ATP6V1B1 and ATP6V1G1 and ATP6V1H and ATP6V1E1 and ATP6V1C1 and ATP6V1A) or (ATP6V1D and ATP6V1H and ATP6V1F and ATP6V1E1 and ATP6V1C1 and ATP6V1B1 and ATP6V1A and ATP6V1G1) or (ATP6V1D and ATP6V1F and ATP6V1G2 and ATP6V1B1 and ATP6V1A and ATP6V1E2 and ATP6V1H and ATP6V1C1) or (ATP6V1D and ATP6V1F and ATP6V1H and ATP6V1G3 and ATP6V1E1 and ATP6V1C2 and ATP6V1B1 and ATP6V1A) or (ATP6V1D and ATP6V1F and ATP6V1B1 and ATP6V1G1 and ATP6V1H and ATP6V1E1 and ATP6V1A and ATP6V1C1) or (ATP6V1D and ATP6V1F and ATP6V1G1 and ATP6V1H and ATP6V1E1 and ATP6V1A and ATP6V1B2 and ATP6V1C1) or (ATP6V1D and ATP6V1F and ATP6V1E1 and ATP6V1C2 and ATP6V1B1 and ATP6V1A and ATP6V1H and ATP6V1G1) or (ATP6V1D and ATP6V1H and ATP6V1F and ATP6V1G2 and ATP6V1C2 and ATP6V1E2 and ATP6V1A and ATP6V1B2) or (ATP6V1D and ATP6V1F and ATP6V1E1 and ATP6V1C2 and ATP6V1G2 and ATP6V1B1 and ATP6V1A and ATP6V1H) or (ATP6V1D and ATP6V1F and ATP6V1B1 and ATP6V1E2 and ATP6V1G3 and ATP6V1H and ATP6V1A and ATP6V1C1) or (ATP6V1D and ATP6V1F and ATP6V1B1 and ATP6V1G3 and ATP6V1E1 and ATP6V1C1 and ATP6V1A and ATP6V1H) or (ATP6V1D and ATP6V1H and ATP6V1F and ATP6V1G3 and ATP6V1C2 and ATP6V1B1 and ATP6V1E2 and ATP6V1A) or (ATP6V1D and ATP6V1H and ATP6V1F and ATP6V1E1 and ATP6V1B1 and ATP6V1A and ATP6V1G3 and ATP6V1C1) or (ATP6V1D and ATP6V1H and ATP6V1F and ATP6V1G3 and ATP6V1E2 and ATP6V1C1 and ATP6V1A and ATP6V1B2) or (ATP6V1D and ATP6V1F and ATP6V1E1 and ATP6V1B1 and ATP6V1A and ATP6V1H and ATP6V1G1 and ATP6V1C1) or (ATP6V1D and ATP6V1F and ATP6V1G2 and ATP6V1C2 and ATP6V1B1 and ATP6V1E2 and ATP6V1H and ATP6V1A) or (ATP6V1D and ATP6V1F and ATP6V1H and ATP6V1E1 and ATP6V1C1 and ATP6V1A and ATP6V1G3 and ATP6V1B2) or (ATP6V1D and ATP6V1F and ATP6V1C2 and ATP6V1G2 and ATP6V1E2 and ATP6V1H and ATP6V1A and ATP6V1B2) or (ATP6V1D and ATP6V1F and ATP6V1G2 and ATP6V1B1 and ATP6V1E2 and ATP6V1H and ATP6V1A and ATP6V1C1) or (ATP6V1D and ATP6V1H and ATP6V1F and ATP6V1E1 and ATP6V1A and ATP6V1G1 and ATP6V1C1 and ATP6V1B2) or (ATP6V1D and ATP6V1F and ATP6V1G2 and ATP6V1B1 and ATP6V1A and ATP6V1E2 and ATP6V1H and ATP6V1C1) or (ATP6V1D and ATP6V1F and ATP6V1G2 and ATP6V1B1 and ATP6V1H and ATP6V1E1 and ATP6V1C1 and ATP6V1A) or (ATP6V1D and ATP6V1H and ATP6V1F and ATP6V1G2 and ATP6V1E1 and ATP6V1C1 and ATP6V1A and ATP6V1B2) or (ATP6V1D and ATP6V1F and ATP6V1G2 and ATP6V1H and ATP6V1E1 and ATP6V1C1 and ATP6V1A and ATP6V1B2) or (ATP6V1D and ATP6V1F and ATP6V1G3 and ATP6V1C1 and ATP6V1A and ATP6V1E2 and ATP6V1H and ATP6V1B2) or (ATP6V1D and ATP6V1H and ATP6V1F and ATP6V1G3 and ATP6V1E1 and ATP6V1A and ATP6V1C1 and ATP6V1B2) or (ATP6V1D and ATP6V1F and ATP6V1G2 and ATP6V1C2 and ATP6V1A and ATP6V1E2 and ATP6V1H and ATP6V1B2) or (ATP6V1D and ATP6V1F and ATP6V1G3 and ATP6V1E2 and ATP6V1H and ATP6V1A and ATP6V1B2 and ATP6V1C1) or (ATP6V1D and ATP6V1F and ATP6V1G2 and ATP6V1E1 and ATP6V1A and ATP6V1H and ATP6V1B2 and ATP6V1C1) or (ATP6V1D and ATP6V1F and ATP6V1G2 and ATP6V1B1 and ATP6V1E1 and ATP6V1A and ATP6V1H and ATP6V1C1) or (ATP6V1D and ATP6V1F and ATP6V1H and ATP6V1C2 and ATP6V1A and ATP6V1E2 and ATP6V1G1 and ATP6V1B2) or (ATP6V1D and ATP6V1F and ATP6V1G3 and ATP6V1C1 and ATP6V1B1 and ATP6V1A and ATP6V1E2 and ATP6V1H) or (ATP6V1D and ATP6V1H and ATP6V1F and ATP6V1G2 and ATP6V1B1 and ATP6V1E2 and ATP6V1A and ATP6V1C1) or (ATP6V1D and ATP6V1F and ATP6V1G3 and ATP6V1A and ATP6V1E2 and ATP6V1H and ATP6V1C1 and ATP6V1B2) or (ATP6V1D and ATP6V1F and ATP6V1G3 and ATP6V1E1 and ATP6V1C1 and ATP6V1B1 and ATP6V1A and ATP6V1H) or (ATP6V1D and ATP6V1H and ATP6V1F and ATP6V1G3 and ATP6V1E1 and ATP6V1C2 and ATP6V1B1 and ATP6V1A) or (ATP6V1D and ATP6V1F and ATP6V1H and ATP6V1G3 and ATP6V1E1 and ATP6V1A and ATP6V1C1 and ATP6V1B2) or (ATP6V1D and ATP6V1H and ATP6V1F and ATP6V1G2 and ATP6V1E2 and ATP6V1A and ATP6V1B2 and ATP6V1C1) or (ATP6V1D and ATP6V1F and ATP6V1H and ATP6V1B1 and ATP6V1A and ATP6V1E2 and ATP6V1G1 and ATP6V1C1) or (ATP6V1D and ATP6V1F and ATP6V1H and ATP6V1G3 and ATP6V1E1 and ATP6V1C1 and ATP6V1A and ATP6V1B2) or (ATP6V1D and ATP6V1F and ATP6V1E1 and ATP6V1C2 and ATP6V1G2 and ATP6V1A and ATP6V1H and ATP6V1B2) or (ATP6V1D and ATP6V1F and ATP6V1C1 and ATP6V1G2 and ATP6V1B1 and ATP6V1A and ATP6V1E2 and ATP6V1H) or (ATP6V1D and ATP6V1H and ATP6V1F and ATP6V1G3 and ATP6V1C2 and ATP6V1E2 and ATP6V1A and ATP6V1B2) or (ATP6V1D and ATP6V1F and ATP6V1H and ATP6V1E1 and ATP6V1C2 and ATP6V1B1 and ATP6V1A and ATP6V1G3) or (ATP6V1D and ATP6V1H and ATP6V1F and ATP6V1E1 and ATP6V1C2 and ATP6V1B1 and ATP6V1A and ATP6V1G1) or (ATP6V1D and ATP6V1F and ATP6V1C1 and ATP6V1A and ATP6V1E2 and ATP6V1H and ATP6V1G3 and ATP6V1B2) or (ATP6V1D and ATP6V1F and ATP6V1E1 and ATP6V1A and ATP6V1H and ATP6V1G1 and ATP6V1C1 and ATP6V1B2) or (ATP6V1D and ATP6V1H and ATP6V1F and ATP6V1G2 and ATP6V1E1 and ATP6V1B1 and ATP6V1A and ATP6V1C1) or (ATP6V1D and ATP6V1F and ATP6V1G2 and ATP6V1H and ATP6V1E1 and ATP6V1C2 and ATP6V1B1 and ATP6V1A) or (ATP6V1D and ATP6V1F and ATP6V1C1 and ATP6V1A and ATP6V1E2 and ATP6V1H and ATP6V1G1 and ATP6V1B2) or (ATP6V1D and ATP6V1F and ATP6V1B1 and ATP6V1A and ATP6V1E2 and ATP6V1H and ATP6V1G1 and ATP6V1C1) or (ATP6V1D and ATP6V1F and ATP6V1G2 and ATP6V1E2 and ATP6V1H and ATP6V1C1 and ATP6V1A and ATP6V1B2) or (ATP6V1D and ATP6V1H and ATP6V1F and ATP6V1E1 and ATP6V1C2 and ATP6V1G2 and ATP6V1B1 and ATP6V1A) or (ATP6V1D and ATP6V1H and ATP6V1F and ATP6V1E2 and ATP6V1G3 and ATP6V1C1 and ATP6V1A and ATP6V1B2) or (ATP6V1D and ATP6V1F and ATP6V1E1 and ATP6V1B1 and ATP6V1A and ATP6V1H and ATP6V1G3 and ATP6V1C1) or (ATP6V1D and ATP6V1H and ATP6V1F and ATP6V1C1 and ATP6V1A and ATP6V1E2 and ATP6V1G1 and ATP6V1B2) or (ATP6V1D and ATP6V1F and ATP6V1G2 and ATP6V1E1 and ATP6V1C1 and ATP6V1A and ATP6V1H and ATP6V1B2) or (ATP6V1D and ATP6V1F and ATP6V1G1 and ATP6V1H and ATP6V1E1 and ATP6V1C1 and ATP6V1A and ATP6V1B2) or (ATP6V1D and ATP6V1H and ATP6V1F and ATP6V1E1 and ATP6V1C1 and ATP6V1G2 and ATP6V1B1 and ATP6V1A) or (ATP6V1D and ATP6V1F and ATP6V1G3 and ATP6V1B1 and ATP6V1A and ATP6V1E2 and ATP6V1H and ATP6V1C1) or (ATP6V1D and ATP6V1F and ATP6V1G3 and ATP6V1E1 and ATP6V1C2 and ATP6V1A and ATP6V1H and ATP6V1B2) or (ATP6V1D and ATP6V1F and ATP6V1G2 and ATP6V1A and ATP6V1E2 and ATP6V1H and ATP6V1C1 and ATP6V1B2) or (ATP6V1D and ATP6V1F and ATP6V1G2 and ATP6V1C2 and ATP6V1E2 and ATP6V1H and ATP6V1A and ATP6V1B2) or (ATP6V1D and ATP6V1F and ATP6V1H and ATP6V1C1 and ATP6V1B1 and ATP6V1A and ATP6V1E2 and ATP6V1G1) or (ATP6V1D and ATP6V1H and ATP6V1F and ATP6V1E1 and ATP6V1C2 and ATP6V1A and ATP6V1G3 and ATP6V1B2) or (ATP6V1D and ATP6V1H and ATP6V1F and ATP6V1C2 and ATP6V1G2 and ATP6V1B1 and ATP6V1E2 and ATP6V1A) or (ATP6V1D and ATP6V1F and ATP6V1G2 and ATP6V1E1 and ATP6V1A and ATP6V1H and ATP6V1B2 and ATP6V1C1) or (ATP6V1D and ATP6V1F and ATP6V1G2 and ATP6V1C2 and ATP6V1B1 and ATP6V1A and ATP6V1E2 and ATP6V1H) or (ATP6V1D and ATP6V1F and ATP6V1H and ATP6V1E1 and ATP6V1C2 and ATP6V1A and ATP6V1G1 and ATP6V1B2) or (ATP6V1D and ATP6V1F and ATP6V1C2 and ATP6V1G2 and ATP6V1B1 and ATP6V1A and ATP6V1E2 and ATP6V1H) or (ATP6V1D and ATP6V1H and ATP6V1F and ATP6V1C2 and ATP6V1G2 and ATP6V1E2 and ATP6V1A and ATP6V1B2) or (ATP6V1D and ATP6V1F and ATP6V1B1 and ATP6V1E2 and ATP6V1G3 and ATP6V1H and ATP6V1C1 and ATP6V1A) or (ATP6V1D and ATP6V1F and ATP6V1H and ATP6V1E1 and ATP6V1C2 and ATP6V1G2 and ATP6V1A and ATP6V1B2) or (ATP6V1D and ATP6V1F and ATP6V1G2 and ATP6V1E1 and ATP6V1C2 and ATP6V1B1 and ATP6V1A and ATP6V1H) or (ATP6V1D and ATP6V1H and ATP6V1F and ATP6V1E1 and ATP6V1C1 and ATP6V1G2 and ATP6V1A and ATP6V1B2) or (ATP6V1D and ATP6V1F and ATP6V1H and ATP6V1A and ATP6V1E2 and ATP6V1G1 and ATP6V1C1 and ATP6V1B2) or (ATP6V1D and ATP6V1F and ATP6V1G2 and ATP6V1E2 and ATP6V1H and ATP6V1C1 and ATP6V1A and ATP6V1B2) or (ATP6V1D and ATP6V1F and ATP6V1G2 and ATP6V1B1 and ATP6V1E2 and ATP6V1H and ATP6V1A and ATP6V1C1) or (ATP6V1D and ATP6V1F and ATP6V1G2 and ATP6V1B1 and ATP6V1E2 and ATP6V1H and ATP6V1C1 and ATP6V1A) or (ATP6V1D and ATP6V1F and ATP6V1C1 and ATP6V1B1 and ATP6V1A and ATP6V1E2 and ATP6V1H and ATP6V1G3) or (ATP6V1D and ATP6V1F and ATP6V1G2 and ATP6V1E1 and ATP6V1C2 and ATP6V1A and ATP6V1H and ATP6V1B2) or (ATP6V1D and ATP6V1F and ATP6V1H and ATP6V1C1 and ATP6V1A and ATP6V1E2 and ATP6V1G1 and ATP6V1B2) or (ATP6V1D and ATP6V1F and ATP6V1G3 and ATP6V1C2 and ATP6V1E2 and ATP6V1H and ATP6V1A and ATP6V1B2) or (ATP6V1D and ATP6V1F and ATP6V1C1 and ATP6V1B1 and ATP6V1A and ATP6V1E2 and ATP6V1H and ATP6V1G1) or (ATP6V1D and ATP6V1F and ATP6V1E1 and ATP6V1C1 and ATP6V1B1 and ATP6V1A and ATP6V1H and ATP6V1G1) or (ATP6V1D and ATP6V1H and ATP6V1F and ATP6V1G2 and ATP6V1E1 and ATP6V1C2 and ATP6V1B1 and ATP6V1A) or (ATP6V1D and ATP6V1F and ATP6V1C2 and ATP6V1B1 and ATP6V1A and ATP6V1E2 and ATP6V1H and ATP6V1G1) or (ATP6V1D and ATP6V1F and ATP6V1G3 and ATP6V1E1 and ATP6V1C2 and ATP6V1B1 and ATP6V1A and ATP6V1H) or (ATP6V1D and ATP6V1F and ATP6V1G2 and ATP6V1B1 and ATP6V1E1 and ATP6V1A and ATP6V1H and ATP6V1C1) or (ATP6V1D and ATP6V1H and ATP6V1F and ATP6V1E1 and ATP6V1G2 and ATP6V1A and ATP6V1C1 and ATP6V1B2) or (ATP6V1D and ATP6V1H and ATP6V1F and ATP6V1B1 and ATP6V1E2 and ATP6V1G3 and ATP6V1A and ATP6V1C1) or (ATP6V1D and ATP6V1F and ATP6V1G2 and ATP6V1A and ATP6V1E2 and ATP6V1H and ATP6V1C1 and ATP6V1B2) or (ATP6V1D and ATP6V1H and ATP6V1F and ATP6V1C2 and ATP6V1B1 and ATP6V1E2 and ATP6V1G3 and ATP6V1A) or (ATP6V1D and ATP6V1H and ATP6V1F and ATP6V1G3 and ATP6V1B1 and ATP6V1E2 and ATP6V1A and ATP6V1C1) or (ATP6V1D and ATP6V1F and ATP6V1A and ATP6V1E2 and ATP6V1H and ATP6V1G3 and ATP6V1C1 and ATP6V1B2) or (ATP6V1D and ATP6V1F and ATP6V1G2 and ATP6V1C1 and ATP6V1B1 and ATP6V1A and ATP6V1E2 and ATP6V1H) or (ATP6V1D and ATP6V1H and ATP6V1F and ATP6V1E1 and ATP6V1C2 and ATP6V1B1 and ATP6V1A and ATP6V1G3) or (ATP6V1D and ATP6V1H and ATP6V1F and ATP6V1E1 and ATP6V1B1 and ATP6V1A and ATP6V1G1 and ATP6V1C1) or (ATP6V1D and ATP6V1H and ATP6V1F and ATP6V1E1 and ATP6V1A and ATP6V1G3 and ATP6V1C1 and ATP6V1B2) or (ATP6V1D and ATP6V1F and ATP6V1H and ATP6V1E1 and ATP6V1C2 and ATP6V1B1 and ATP6V1A and ATP6V1G1) or (ATP6V1D and ATP6V1F and ATP6V1B1 and ATP6V1A and ATP6V1E2 and ATP6V1H and ATP6V1G3 and ATP6V1C1) or (ATP6V1D and ATP6V1F and ATP6V1C2 and ATP6V1B1 and ATP6V1A and ATP6V1E2 and ATP6V1H and ATP6V1G3) or (ATP6V1D and ATP6V1H and ATP6V1F and ATP6V1G3 and ATP6V1E1 and ATP6V1C1 and ATP6V1B1 and ATP6V1A) or (ATP6V1D and ATP6V1F and ATP6V1G2 and ATP6V1B1 and ATP6V1E1 and ATP6V1C1 and ATP6V1A and ATP6V1H) or (ATP6V1D and ATP6V1H and ATP6V1F and ATP6V1G2 and ATP6V1E1 and ATP6V1C2 and ATP6V1A and ATP6V1B2) or (ATP6V1D and ATP6V1F and ATP6V1B1 and ATP6V1G3 and ATP6V1H and ATP6V1E1 and ATP6V1C1 and ATP6V1A)) | -
Thyroidgland_H2Otg | Thyroidgland_h2o [cytosol] ⇌ Thyroidgland_h2o [Golgi apparatus] | several | - | - | -
Thyroidgland_H2Otly | Thyroidgland_h2o [cytosol] ⇌ Thyroidgland_h2o [compartment l] | several | - | - | -
Thyroidgland_SPHMYLNtl2 | Thyroidgland_h2o [compartment l] + Thyroidgland_atp [compartment l] + Thyroidgland_sphmyln_hs [extracellular space] → Thyroidgland_pi [compartment l] + Thyroidgland_h [compartment l] + Thyroidgland_sphmyln_hs [compartment l] + Thyroidgland_adp [compartment l] | several | - | - | -
Thyroidgland_r0859 | Thyroidgland_atp [cytosol] + Thyroidgland_adp [compartment l] → Thyroidgland_adp [cytosol] + Thyroidgland_atp [compartment l] | several | - | - | -
Thyroidgland_r1150 | Thyroidgland_pi [compartment l] → Thyroidgland_pi [cytosol] | several | - | - | -
Thyroidgland_SPHMYLNtl | Thyroidgland_sphmyln_hs [cytosol] ⇌ Thyroidgland_sphmyln_hs [compartment l] | several | - | - | -
Thyroidgland_H2Otn | Thyroidgland_h2o [nucleus] ⇌ Thyroidgland_h2o [cytosol] | several | - | - | -
Thyroidgland_PSFLIPm | Thyroidgland_h2o [cytosol] + Thyroidgland_atp [cytosol] + Thyroidgland_ps_hs [cytosol] → Thyroidgland_h [cytosol] + Thyroidgland_adp [cytosol] + Thyroidgland_pi [cytosol] + Thyroidgland_ps_hs [mitochondrion] | several | - | ATP8A1 or ATP10A | -
Thyroidgland_RIBFLVt3 | Thyroidgland_h2o [cytosol] + Thyroidgland_atp [cytosol] + Thyroidgland_ribflv [extracellular space] → Thyroidgland_h [cytosol] + Thyroidgland_adp [cytosol] + Thyroidgland_pi [cytosol] + Thyroidgland_ribflv [cytosol] | several | - | SLC52A3 | -
Thyroidgland_RIBFLVte | Thyroidgland_h2o [cytosol] + Thyroidgland_atp [cytosol] + Thyroidgland_ribflv [cytosol] → Thyroidgland_h [cytosol] + Thyroidgland_adp [cytosol] + Thyroidgland_pi [cytosol] + Thyroidgland_ribflv [extracellular space] | several | - | SLC52A2 or SLC52A1 | -
Thyroidgland_r1106 | Thyroidgland_ribflv [extracellular space] ⇌ Thyroidgland_ribflv [cytosol] | several | - | - | -
Thyroidgland_r2497 | Thyroidgland_h2o [cytosol] + Thyroidgland_atp [cytosol] + Thyroidgland_arachd [cytosol] → Thyroidgland_h [cytosol] + Thyroidgland_adp [cytosol] + Thyroidgland_pi [cytosol] + Thyroidgland_arachd [compartment x] | several | - | ABCD1 | -
Thyroidgland_r2517 | Thyroidgland_h2o [cytosol] + Thyroidgland_atp [cytosol] + Thyroidgland_thcholstoic [cytosol] → Thyroidgland_h [cytosol] + Thyroidgland_adp [cytosol] + Thyroidgland_pi [cytosol] + Thyroidgland_thcholstoic [compartment x] | several | - | ABCD3 | -
Thyroidgland_THCHOLSTOICtm | Thyroidgland_thcholstoic [mitochondrion] ⇌ Thyroidgland_thcholstoic [compartment x] | several | - | - | -
Thyroidgland_DCSPTN1COAtxc | Thyroidgland_h2o [cytosol] + Thyroidgland_atp [cytosol] + Thyroidgland_dcsptn1coa [cytosol] → Thyroidgland_h [cytosol] + Thyroidgland_adp [cytosol] + Thyroidgland_pi [cytosol] + Thyroidgland_dcsptn1coa [compartment x] | several | - | ABCD1 and ABCD2 | -
Thyroidgland_DCSPTN1COAtx | Thyroidgland_dcsptn1coa [cytosol] ⇌ Thyroidgland_dcsptn1coa [compartment x] | several | - | - | -
Thyroidgland_STRDNCCOAtxc | Thyroidgland_h2o [cytosol] + Thyroidgland_atp [cytosol] + Thyroidgland_strdnccoa [cytosol] → Thyroidgland_h [cytosol] + Thyroidgland_adp [cytosol] + Thyroidgland_pi [cytosol] + Thyroidgland_strdnccoa [compartment x] | several | - | ABCD1 | -
Thyroidgland_PGLYCABCte | Thyroidgland_h2o [cytosol] + Thyroidgland_atp [cytosol] + Thyroidgland_pglyc_hs [cytosol] → Thyroidgland_h [cytosol] + Thyroidgland_adp [cytosol] + Thyroidgland_pi [cytosol] + Thyroidgland_pglyc_hs [extracellular space] | several | - | ABCA3 | -
Thyroidgland_PGLYCt | Thyroidgland_pglyc_hs [extracellular space] ⇌ Thyroidgland_pglyc_hs [cytosol] | several | - | - | -
Thyroidgland_CHSTEROLt | Thyroidgland_h2o [cytosol] + Thyroidgland_atp [cytosol] + Thyroidgland_chsterol [cytosol] → Thyroidgland_h [cytosol] + Thyroidgland_adp [cytosol] + Thyroidgland_pi [cytosol] + Thyroidgland_chsterol [extracellular space] | several | - | STARD3 | -
Thyroidgland_r1050 | Thyroidgland_chsterol [extracellular space] ⇌ Thyroidgland_chsterol [cytosol] | several | - | - | -
Thyroidgland_CHSTEROLtrc | Thyroidgland_chsterol [endoplasmic reticulum] ⇌ Thyroidgland_chsterol [cytosol] | several | - | - | -
Thyroidgland_ESTRIOLATP | Thyroidgland_h2o [cytosol] + Thyroidgland_atp [cytosol] + Thyroidgland_estriol [cytosol] → Thyroidgland_h [cytosol] + Thyroidgland_adp [cytosol] + Thyroidgland_pi [cytosol] + Thyroidgland_estriol [extracellular space] | several | - | - | -
Thyroidgland_NORMETEVESSte | 2 Thyroidgland_h2o [cytosol] + 2 Thyroidgland_atp [cytosol] + 3 Thyroidgland_normete_L [cytosol] → 2 Thyroidgland_h [cytosol] + 2 Thyroidgland_adp [cytosol] + 2 Thyroidgland_pi [cytosol] + 3 Thyroidgland_normete_L [extracellular space] | several | - | - | -
Thyroidgland_H2Ot | Thyroidgland_h2o [extracellular space] ⇌ Thyroidgland_h2o [cytosol] | several | - | - | -
Thyroidgland_PCHLN225_HSABCt | Thyroidgland_h2o [cytosol] + Thyroidgland_atp [cytosol] + Thyroidgland_pcholn226_hs [cytosol] → Thyroidgland_h [cytosol] + Thyroidgland_adp [cytosol] + Thyroidgland_pi [cytosol] + Thyroidgland_pcholn226_hs [extracellular space] | several | - | ABCB4 or ABCA1 or ATP8B1 or ATP8B2 or ATP10A | -
Thyroidgland_EIC21114TRte | Thyroidgland_h2o [cytosol] + Thyroidgland_atp [cytosol] + Thyroidgland_eic21114tr [cytosol] → Thyroidgland_h [cytosol] + Thyroidgland_adp [cytosol] + Thyroidgland_pi [cytosol] + Thyroidgland_eic21114tr [extracellular space] | several | - | - | -
Thyroidgland_CE5026t | Thyroidgland_h2o [cytosol] + Thyroidgland_atp [cytosol] + Thyroidgland_CE5026 [cytosol] → Thyroidgland_h [cytosol] + Thyroidgland_adp [cytosol] + Thyroidgland_pi [cytosol] + Thyroidgland_CE5026 [extracellular space] | several | - | RALBP1 or ABCC1 | -
Thyroidgland_CE5025t | Thyroidgland_h2o [cytosol] + Thyroidgland_atp [cytosol] + Thyroidgland_CE5025 [cytosol] → Thyroidgland_h [cytosol] + Thyroidgland_adp [cytosol] + Thyroidgland_pi [cytosol] + Thyroidgland_CE5025 [extracellular space] | several | - | RALBP1 or ABCC1 | -
Thyroidgland_H2Otm | Thyroidgland_h2o [cytosol] ⇌ Thyroidgland_h2o [mitochondrion] | several | - | AQP8 | -
Thyroidgland_H2Otp | Thyroidgland_h2o [cytosol] ⇌ Thyroidgland_h2o [compartment x] | several | - | - | -
Thyroidgland_LGNCCOAtcx | Thyroidgland_h2o [cytosol] + Thyroidgland_atp [cytosol] + Thyroidgland_ttccoa [cytosol] → Thyroidgland_h [cytosol] + Thyroidgland_adp [cytosol] + Thyroidgland_pi [cytosol] + Thyroidgland_ttccoa [compartment x] | several | - | ABCD1 and ABCD2 | -
Thyroidgland_LGNCCOAtx | Thyroidgland_ttccoa [cytosol] ⇌ Thyroidgland_ttccoa [compartment x] | several | - | - | -
Thyroidgland_SCP21cx | Thyroidgland_h2o [cytosol] + Thyroidgland_atp [cytosol] + Thyroidgland_phytcoa [cytosol] → Thyroidgland_h [cytosol] + Thyroidgland_adp [cytosol] + Thyroidgland_pi [cytosol] + Thyroidgland_phytcoa [compartment x] | several | - | ABCD3 | -
Thyroidgland_PCHOLET_HSABCt | Thyroidgland_h2o [cytosol] + Thyroidgland_atp [cytosol] + Thyroidgland_pcholet_hs [cytosol] → Thyroidgland_h [cytosol] + Thyroidgland_adp [cytosol] + Thyroidgland_pi [cytosol] + Thyroidgland_pcholet_hs [extracellular space] | several | - | ABCB4 or ABCA1 or ATP8B1 or ATP8B2 or ATP10A | -
Thyroidgland_PRISTte | Thyroidgland_h2o [cytosol] + Thyroidgland_atp [cytosol] + Thyroidgland_prist [cytosol] → Thyroidgland_h [cytosol] + Thyroidgland_adp [cytosol] + Thyroidgland_pi [cytosol] + Thyroidgland_prist [extracellular space] | several | - | - | -
Thyroidgland_UREAt | Thyroidgland_urea [extracellular space] ⇌ Thyroidgland_urea [cytosol] | several | - | SLC5A1 | -
Thyroidgland_EX_h2o(e)_[bc] | Thyroidgland_h2o [extracellular space] ⇌ H2O [bc] | several | - | - | -
Thyroidgland_APRGSTRNt1e | Thyroidgland_aprgstrn [extracellular space] + Thyroidgland_oh1 [cytosol] ⇌ Thyroidgland_aprgstrn [cytosol] + Thyroidgland_oh1 [extracellular space] | several | - | SLC19A1 | -
Thyroidgland_HMR_7977 | Thyroidgland_aprgstrn [cytosol] ⇌ Thyroidgland_aprgstrn [extracellular space] | several | - | - | -
Thyroidgland_T4HCINNMte | Thyroidgland_T4hcinnm [cytosol] + Thyroidgland_oh1 [extracellular space] ⇌ Thyroidgland_oh1 [cytosol] + Thyroidgland_T4hcinnm [extracellular space] | several | - | SLC22A11 | -
Thyroidgland_LEUKTRB4t | Thyroidgland_leuktrB4 [extracellular space] ⇌ Thyroidgland_leuktrB4 [cytosol] | several | - | SLC22A10 | -
Thyroidgland_LEUKTRA4t | Thyroidgland_leuktrA4 [extracellular space] ⇌ Thyroidgland_leuktrA4 [cytosol] | several | - | SLC22A10 | -
Thyroidgland_PROSTGE2t2 | Thyroidgland_prostge2 [extracellular space] ⇌ Thyroidgland_prostge2 [cytosol] | several | - | SLC22A2 or SLC22A2 or SLC22A1 | -
Thyroidgland_PROSTGE2t2r | Thyroidgland_prostge2 [endoplasmic reticulum] ⇌ Thyroidgland_prostge2 [cytosol] | several | - | - | -
Thyroidgland_PROSTGE2t2m | Thyroidgland_prostge2 [mitochondrion] ⇌ Thyroidgland_prostge2 [cytosol] | several | - | - | -
Thyroidgland_THYOXt2 | Thyroidgland_thyox_L [extracellular space] ⇌ Thyroidgland_thyox_L [cytosol] | several | - | SLC16A2 | -
Thyroidgland_r1670 | Thyroidgland_his_L [cytosol] + Thyroidgland_orn [extracellular space] ⇌ Thyroidgland_orn [cytosol] + Thyroidgland_his_L [extracellular space] | several | - | SLC7A6 | -
Thyroidgland_HIStiDF | Thyroidgland_his_L [extracellular space] ⇌ Thyroidgland_his_L [cytosol] | several | - | SLC38A4 | -
Thyroidgland_r1492 | Thyroidgland_k [cytosol] → Thyroidgland_k [extracellular space] | several | - | (KCNJ8 and ABCC8) or (KCNJ8 and ABCC9) or (KCNJ11 and ABCC8) or (KCNJ11 and ABCC9) | -
Thyroidgland_LEULEUt | Thyroidgland_leuleu [cytosol] ⇌ Thyroidgland_leuleu [extracellular space] | several | - | - | -
Thyroidgland_r2465 | Thyroidgland_zn2 [cytosol] → Thyroidgland_zn2 [extracellular space] | several | - | SLC30A1 | -
Thyroidgland_r0838 | Thyroidgland_nh4 [cytosol] ⇌ Thyroidgland_nh4 [mitochondrion] | several | - | - | -
Thyroidgland_NH4tp | Thyroidgland_nh4 [cytosol] ⇌ Thyroidgland_nh4 [compartment x] | several | - | - | -
Thyroidgland_NH4tb | Thyroidgland_nh4 [extracellular space] ⇌ Thyroidgland_nh4 [cytosol] | several | - | - | -
Thyroidgland_r1116 | Thyroidgland_atp [cytosol] ⇌ Thyroidgland_atp [extracellular space] | several | - | - | -
Thyroidgland_DOCO13EFATP | Thyroidgland_atp [cytosol] + Thyroidgland_coa [cytosol] + Thyroidgland_doco13ac [extracellular space] → Thyroidgland_amp [cytosol] + Thyroidgland_ppi [cytosol] + Thyroidgland_doco13ecoa [cytosol] | several | - | SLC27A1 or SLC27A2 or SLC27A3 or SLC27A4 or SLC27A5 or SLC27A6 | -
Thyroidgland_HMR_7711 | Thyroidgland_amp [cytosol] ⇌ Thyroidgland_amp [compartment l] | several | - | - | -
Thyroidgland_PPItr | Thyroidgland_ppi [cytosol] ⇌ Thyroidgland_ppi [endoplasmic reticulum] | several | - | - | -
Thyroidgland_PPItm | Thyroidgland_ppi [cytosol] ⇌ Thyroidgland_ppi [mitochondrion] | several | - | - | -
Thyroidgland_RTOTALFATPc | Thyroidgland_atp [cytosol] + Thyroidgland_coa [cytosol] + Thyroidgland_Rtotal [extracellular space] → Thyroidgland_amp [cytosol] + Thyroidgland_ppi [cytosol] + Thyroidgland_Rtotalcoa [cytosol] | several | - | SLC27A4 | -
Thyroidgland_DNDPt31m | Thyroidgland_atp [mitochondrion] + Thyroidgland_dcdp [cytosol] → Thyroidgland_atp [cytosol] + Thyroidgland_dcdp [mitochondrion] | several | - | SLC25A19 | -
Thyroidgland_DNDPt32m | Thyroidgland_atp [mitochondrion] + Thyroidgland_dgdp [cytosol] → Thyroidgland_atp [cytosol] + Thyroidgland_dgdp [mitochondrion] | several | - | SLC25A19 | -
Thyroidgland_DNDPt13m | Thyroidgland_atp [mitochondrion] + Thyroidgland_dadp [cytosol] → Thyroidgland_atp [cytosol] + Thyroidgland_dadp [mitochondrion] | several | - | SLC25A19 | -
Thyroidgland_DHORD9 | Thyroidgland_q10 [mitochondrion] + Thyroidgland_dhor_S [cytosol] → Thyroidgland_q10h2 [mitochondrion] + Thyroidgland_orot [cytosol] | several | - | DHODH | -
Thyroidgland_r0839 | Thyroidgland_orot [extracellular space] ⇌ Thyroidgland_orot [cytosol] | several | - | - | -
Thyroidgland_r0205 | Thyroidgland_q10 [mitochondrion] + Thyroidgland_glyc3p [cytosol] → Thyroidgland_dhap [cytosol] + Thyroidgland_q10h2 [mitochondrion] | several | - | GPD2 | -
Thyroidgland_q10tm | Thyroidgland_q10 [cytosol] ⇌ Thyroidgland_q10 [mitochondrion] | several | - | - | -
Thyroidgland_MALOAtm | Thyroidgland_oaa [cytosol] + Thyroidgland_mal_L [mitochondrion] ⇌ Thyroidgland_mal_L [cytosol] + Thyroidgland_oaa [mitochondrion] | several | - | - | -
Thyroidgland_C05953t | Thyroidgland_lac_L [extracellular space] + Thyroidgland_HC02203 [cytosol] ⇌ Thyroidgland_lac_L [cytosol] + Thyroidgland_HC02203 [extracellular space] | several | - | - | -
Thyroidgland_HMR_3859 | 2 Thyroidgland_ficytC [mitochondrion] + Thyroidgland_lac_D [cytosol] → 2 Thyroidgland_h [cytosol] + Thyroidgland_pyr [cytosol] + 2 Thyroidgland_focytC [mitochondrion] | several | - | LDHD or CYB5D1 | -
Thyroidgland_O2Stm | Thyroidgland_o2s [cytosol] ⇌ Thyroidgland_o2s [mitochondrion] | several | - | - | -
Thyroidgland_O2tp | Thyroidgland_o2 [cytosol] ⇌ Thyroidgland_o2 [compartment x] | several | - | - | -
Pthyroidgland_EX_o2(e)_[bc] | RBC_o2 [bc] → Pthyroidgland_o2 [extracellular space] | several | - | - | -
Pthyroidgland_O2t | Pthyroidgland_o2 [extracellular space] ⇌ Pthyroidgland_o2 [cytosol] | several | - | - | -
Pthyroidgland_O2ter | Pthyroidgland_o2 [cytosol] ⇌ Pthyroidgland_o2 [endoplasmic reticulum] | several | - | - | -
Pthyroidgland_O2tm | Pthyroidgland_o2 [cytosol] ⇌ Pthyroidgland_o2 [mitochondrion] | several | - | - | -
Pthyroidgland_CYOOm3 | Pthyroidgland_o2 [mitochondrion] + 7.92 Pthyroidgland_h [mitochondrion] + 4 Pthyroidgland_focytC [mitochondrion] → 1.96 Pthyroidgland_h2o [mitochondrion] + 4 Pthyroidgland_ficytC [mitochondrion] + 0.02 Pthyroidgland_o2s [mitochondrion] + 4 Pthyroidgland_h [compartment i] | several | - | COX8A and COX7A2 and COX5B and COX4I1 and COX8C and COX7A2L and COX7C and MT-CO1 and COX7B and COX6A2 and COX6C and MT-CO2 and COX5A and COX6B2 and MT-CO3 and COX7B2 and COX7A1 and COX6B1 and COX4I2 and COX6A1 | -
Pthyroidgland_SULFOX | Pthyroidgland_h2o [cytosol] + Pthyroidgland_so3 [cytosol] + 2 Pthyroidgland_ficytC [mitochondrion] → 2 Pthyroidgland_h [cytosol] + 2 Pthyroidgland_focytC [mitochondrion] + Pthyroidgland_so4 [cytosol] | several | - | SUOX | -
Pthyroidgland_CYOOm2 | Pthyroidgland_o2 [mitochondrion] + 8 Pthyroidgland_h [mitochondrion] + 4 Pthyroidgland_focytC [mitochondrion] → 2 Pthyroidgland_h2o [mitochondrion] + 4 Pthyroidgland_ficytC [mitochondrion] + 4 Pthyroidgland_h [compartment i] | several | - | (UQCRC1 and UQCRH and MT-CYB and UQCR11 and UQCR10 and UQCRC2 and CYC1 and UQCRFS1 and UQCRQ and UQCRB and COX6A1 and COX7A2 and COX6B1 and COX7C and COX4I1 and COX7B and COX5B and COX6A2 and COX6C and COX7B2 and COX8A and COX5A and COX8C) or (UQCRC1 and UQCRH and UQCR10 and UQCR11 and MT-CYB and UQCRC2 and UQCRFS1 and CYC1 and UQCRQ and UQCRB and COX6A1 and COX7A2 and COX6B1 and COX7C and COX4I1 and COX7B and COX5B and COX6A2 and COX6C and COX7B2 and COX8A and COX5A and COX8C) | -
Pthyroidgland_HMR_3859 | 2 Pthyroidgland_ficytC [mitochondrion] + Pthyroidgland_lac_D [cytosol] → 2 Pthyroidgland_h [cytosol] + Pthyroidgland_pyr [cytosol] + 2 Pthyroidgland_focytC [mitochondrion] | several | - | LDHD or CYB5D1 | -
Pthyroidgland_3MOPt2im | Pthyroidgland_h [cytosol] + Pthyroidgland_3mop [cytosol] → Pthyroidgland_h [mitochondrion] + Pthyroidgland_3mop [mitochondrion] | several | - | - | -
Pthyroidgland_ACACt2m | Pthyroidgland_h [cytosol] + Pthyroidgland_acac [cytosol] ⇌ Pthyroidgland_h [mitochondrion] + Pthyroidgland_acac [mitochondrion] | several | - | SLC16A1 | -
Pthyroidgland_ARGtm | Pthyroidgland_h [mitochondrion] + Pthyroidgland_arg_L [cytosol] ⇌ Pthyroidgland_h [cytosol] + Pthyroidgland_arg_L [mitochondrion] | several | - | SLC25A2 or SLC25A15 | -
Pthyroidgland_4MOPt2im | Pthyroidgland_h [cytosol] + Pthyroidgland_4mop [cytosol] → Pthyroidgland_h [mitochondrion] + Pthyroidgland_4mop [mitochondrion] | several | - | - | -
Pthyroidgland_BHBtm | Pthyroidgland_h [cytosol] + Pthyroidgland_bhb [cytosol] ⇌ Pthyroidgland_h [mitochondrion] + Pthyroidgland_bhb [mitochondrion] | several | - | - | -
Pthyroidgland_GLUt2m | Pthyroidgland_h [cytosol] + Pthyroidgland_glu_L [cytosol] ⇌ Pthyroidgland_h [mitochondrion] + Pthyroidgland_glu_L [mitochondrion] | several | - | SLC25A18 or SLC25A12 or SLC25A22 or SLC25A13 | -
Pthyroidgland_r0911 | Pthyroidgland_glu_L [mitochondrion] + Pthyroidgland_pro_L [cytosol] → Pthyroidgland_glu_L [cytosol] + Pthyroidgland_pro_L [mitochondrion] | several | - | - | -
Pthyroidgland_GLUtr | Pthyroidgland_glu_L [cytosol] ⇌ Pthyroidgland_glu_L [endoplasmic reticulum] | several | - | - | -
Pthyroidgland_34HPLtm | Pthyroidgland_h [cytosol] + Pthyroidgland_34hpl [cytosol] ⇌ Pthyroidgland_h [mitochondrion] + Pthyroidgland_34hpl [mitochondrion] | several | - | - | -
Pthyroidgland_PHPYRtm | Pthyroidgland_h [mitochondrion] + Pthyroidgland_phpyr [mitochondrion] ⇌ Pthyroidgland_h [cytosol] + Pthyroidgland_phpyr [cytosol] | several | - | MPC1 and MPC2 | -
Pthyroidgland_ACNAMlt | Pthyroidgland_h [cytosol] + Pthyroidgland_acnam [cytosol] ⇌ Pthyroidgland_h [compartment l] + Pthyroidgland_acnam [compartment l] | several | - | SLC17A5 | -
Pthyroidgland_GLCURtly | Pthyroidgland_h [cytosol] + Pthyroidgland_glcur [cytosol] ⇌ Pthyroidgland_h [compartment l] + Pthyroidgland_glcur [compartment l] | several | - | SLC17A5 | -
Pthyroidgland_IDOURtly | Pthyroidgland_h [cytosol] + Pthyroidgland_idour [cytosol] ⇌ Pthyroidgland_h [compartment l] + Pthyroidgland_idour [compartment l] | several | - | SLC17A5 | -
Pthyroidgland_ACt2r | Pthyroidgland_h [extracellular space] + Pthyroidgland_ac [extracellular space] ⇌ Pthyroidgland_h [cytosol] + Pthyroidgland_ac [cytosol] | several | - | - | -
Pthyroidgland_ACtg | Pthyroidgland_ac [cytosol] ⇌ Pthyroidgland_ac [Golgi apparatus] | several | - | - | -
Pthyroidgland_r2112 | Pthyroidgland_ac [extracellular space] + Pthyroidgland_lac_L [cytosol] ⇌ Pthyroidgland_ac [cytosol] + Pthyroidgland_lac_L [extracellular space] | several | - | SLC16A1 | -
Pthyroidgland_r2105 | Pthyroidgland_akg [extracellular space] + Pthyroidgland_lac_L [cytosol] ⇌ Pthyroidgland_akg [cytosol] + Pthyroidgland_lac_L [extracellular space] | several | - | SLC16A1 | -
Pthyroidgland_2OXOADPTm | Pthyroidgland_akg [mitochondrion] + Pthyroidgland_2oxoadp [cytosol] ⇌ Pthyroidgland_akg [cytosol] + Pthyroidgland_2oxoadp [mitochondrion] | several | - | SLC25A21 | -
Pthyroidgland_AKGMALtm | Pthyroidgland_akg [mitochondrion] + Pthyroidgland_mal_L [cytosol] ⇌ Pthyroidgland_akg [cytosol] + Pthyroidgland_mal_L [mitochondrion] | several | - | SLC25A11 or SLC25A10 | -

Subsystem: Transport